A KEGG organism pathway
Organism: Desulfurococcus mucosus (Prokaryotes > Archaea > Thermoproteota > Desulfurococcus)
Genes are placed on KEGG's reference pathway by orthology. The organism may not use every step.
Only part of this genome's gene assignments is listed here.

Reactions
- Phenol => 4-Hydroxybenzoate. 4-Hydroxybenzoate <=> Phenol + CO2 (R01238, EC 4.1.1.61). Catalysed by flavin prenyltransferase: Desmu_0235.
- 1-Hydroxymethylnaphthalene => 1-Naphthaldehyde. 1-Hydroxymethylnaphthalene + NAD+ <=> 1-Naphthaldehyde + NADH + H+ (R06917, EC 1.1.1.1). Catalysed by alcohol dehydrogenase, propanol-preferring: Desmu_1135.
- (2-Naphthyl)methanol => 2-Naphthaldehyde. (2-Naphthyl)methanol + NAD+ <=> 2-Naphthaldehyde + NADH + H+ (R06927, EC 1.1.1.1). Catalysed by alcohol dehydrogenase, propanol-preferring: Desmu_1135.

Name of this pathway: Degradation of aromatic compounds - Desulfurococcus mucosus
KEGG pathway dmu01220
Class: Pathway map
